Methane metabolism - Halorubrum sp. BOL3-1
KEGG pathway halb00680
Organism: Halorubrum sp. BOL3-1 (Prokaryotes > Archaea > Methanobacteriota > Halorubrum)
Genes are placed on KEGG's reference pathway by orthology. The organism may not use every step.
Class: Metabolism > Energy metabolism

[F420 biosynthesis, archaea (module M00378, complete in this genome)]
Step 1: 5-Amino-6-(1-D-ribitylamino)uracil => 5-Amino-5-(4-hydroxybenzyl)-6-(D-ribitylimino)-5,6-dihydrouracil. 5-Amino-6-(1-D-ribitylamino)uracil + L-Tyrosine + S-Adenosyl-L-methionine <=> 5-Amino-5-(4-hydroxybenzyl)-6-(D-ribitylimino)-5,6-dihydrouracil + Iminoglycine + L-Methionine + 5'-Deoxyadenosine (R12161, EC 2.5.1.147). Catalysed by 5-amino-6-(D-ribitylamino)uracil---L-tyrosine 4-hydroxyphenyl transferase: cofH (EKH57_14575).
Step 2: 5-Amino-5-(4-hydroxybenzyl)-6-(D-ribitylimino)-5,6-dihydrouracil => 7,8-Didemethyl-8-hydroxy-5-deazariboflavin. 5-Amino-5-(4-hydroxybenzyl)-6-(D-ribitylimino)-5,6-dihydrouracil + S-Adenosyl-L-methionine <=> 7,8-Didemethyl-8-hydroxy-5-deazariboflavin + Ammonia + L-Methionine + 5'-Deoxyadenosine (R12162, EC 4.3.1.32). Catalysed by 7,8-didemethyl-8-hydroxy-5-deazariboflavin synthase: cofG (EKH57_01600).
Step 3: New starting compound: (2S)-2-Phospholactate => (2S)-Lactyl-2-diphospho-5'-guanosine. (2S)-2-Phospholactate + GTP <=> (2S)-Lactyl-2-diphospho-5'-guanosine + Diphosphate (R09397, EC 2.7.7.68). Catalysed by 2-phospho-L-lactate/phosphoenolpyruvate guanylyltransferase: cofC (EKH57_01595).
Step 4: (2S)-Lactyl-2-diphospho-5'-guanosine + 7,8-Didemethyl-8-hydroxy-5-deazariboflavin => Coenzyme F420-0. 7,8-Didemethyl-8-hydroxy-5-deazariboflavin + (2S)-Lactyl-2-diphospho-5'-guanosine <=> Coenzyme F420-0 + GMP (R09398, EC 2.7.8.28). Catalysed by LPPG:FO 2-phospho-L-lactate transferase: EKH57_13340.
Step 5: Coenzyme F420-0 => Coenzyme F420-1. Coenzyme F420-0 + GTP + L-Glutamate <=> Coenzyme F420-1 + GDP + Orthophosphate (R09399, EC 6.3.2.31). Catalysed by coenzyme F420-0:L-glutamate ligase / coenzyme F420-1:gamma-L-glutamate ligase: EKH57_01805.
Step 6: Coenzyme F420-1 => Coenzyme F420. Coenzyme F420-1 + GTP + L-Glutamate <=> Coenzyme F420 + GDP + Orthophosphate (R09400, EC 6.3.2.34). Catalysed by coenzyme F420-0:L-glutamate ligase / coenzyme F420-1:gamma-L-glutamate ligase: EKH57_01805.

[Formaldehyde assimilation, serine pathway (module M00346, partly present)]
Step 1: Glycine => L-Serine. 5,10-Methylenetetrahydrofolate + Glycine + H2O <=> Tetrahydrofolate + L-Serine (R00945, EC 2.1.2.1). Catalysed by glycine hydroxymethyltransferase: EKH57_13945.
Step 2: L-Serine => Hydroxypyruvate. L-Serine + Glyoxylate <=> Hydroxypyruvate + Glycine (R00588, EC 2.6.1.45). Catalysed by alanine-glyoxylate transaminase / serine-glyoxylate transaminase / serine-pyruvate transaminase: EKH57_04820.
Step 3: Hydroxypyruvate => D-Glycerate. Reaction R01388. No gene is listed for this step.
Step 4: D-Glycerate => 2-Phospho-D-glycerate. D-Glycerate + ATP <=> 2-Phospho-D-glycerate + ADP (R08572, EC 2.7.1.165). Catalysed by glycerate 2-kinase: EKH57_09650.
Step 5: 2-Phospho-D-glycerate <=> Phosphoenolpyruvate. 2-Phospho-D-glycerate <=> Phosphoenolpyruvate + H2O (R00658, EC 4.2.1.11). Catalysed by enolase 1/2/3: EKH57_00700.
Step 6: Phosphoenolpyruvate => Oxaloacetate. Orthophosphate + Oxaloacetate <=> H2O + Phosphoenolpyruvate + CO2 (R00345, EC 4.1.1.31). Catalysed by phosphoenolpyruvate carboxylase: EKH57_13460.
Step 7: Oxaloacetate => (S)-Malate. (S)-Malate + NAD+ <=> Oxaloacetate + NADH + H+ (R00342, EC 1.1.1.37). Catalysed by malate dehydrogenase: EKH57_11085.
Step 8: (S)-Malate => L-Malyl-CoA. Reaction R01256. No gene is listed for this step.
Step 9: L-Malyl-CoA => Glyoxylate. Reaction R00473. No gene is listed for this step.
Step 10: Glyoxylate => Glycine. Reaction R00588 (EKH57_04820), as in step 2 of module M00346.

[Serine biosynthesis, glycerate-3P => serine (module M00020, partly present)]
Step 1: 3-Phospho-D-glycerate => 3-Phosphonooxypyruvate. 3-Phospho-D-glycerate + NAD+ <=> 3-Phosphonooxypyruvate + NADH + H+ (R01513, EC 1.1.1.95). Catalysed by D-3-phosphoglycerate dehydrogenase / 2-oxoglutarate reductase: EKH57_11140, EKH57_09275.
Step 2: 3-Phosphonooxypyruvate => O-Phospho-L-serine. Reaction R04173. No gene is listed for this step.
Step 3: O-Phospho-L-serine => L-Serine. O-Phospho-L-serine + H2O <=> L-Serine + Orthophosphate (R00582, EC 3.1.3.3). Catalysed by phosphoserine phosphatase: serB (EKH57_10890).

[Further reactions]
5-Formyl-5,6,7,8-tetrahydromethanopterin <=> 5,10-Methenyltetrahydromethanopterin. 5,10-Methenyltetrahydromethanopterin + H2O <=> 5-Formyl-5,6,7,8-tetrahydromethanopterin + H+ (R03464, EC 3.5.4.27). Catalysed by methenyltetrahydromethanopterin cyclohydrolase: EKH57_03305.
5,10-Methylenetetrahydromethanopterin => 5-Methyl-5,6,7,8-tetrahydromethanopterin. 5,10-Methylenetetrahydromethanopterin + Reduced coenzyme F420 <=> 5-Methyl-5,6,7,8-tetrahydromethanopterin + Coenzyme F420 (R04464, EC 1.5.98.2). Catalysed by 5,10-methylenetetrahydromethanopterin reductase: EKH57_01810.
Coenzyme M 7-mercaptoheptanoylthreonine-phosphate heterodisulfide => Coenzyme B + Coenzyme M. Coenzyme B + Coenzyme M + 2 Reduced ferredoxin + 2 CO2 + 2 H+ <=> Coenzyme M 7-mercaptoheptanoylthreonine-phosphate heterodisulfide + 2 Oxidized ferredoxin + 2 Formate (R11944, EC 1.8.98.6). Catalysed by formate dehydrogenase (coenzyme F420) alpha subunit: EKH57_15440, EKH57_00640.
Acetate <=> Acetyl-CoA. ATP + Acetate + CoA <=> AMP + Diphosphate + Acetyl-CoA (R00235, EC 6.2.1.1). Catalysed by acetyl-CoA synthetase: EKH57_03345, acs (EKH57_03790), acs (EKH57_03805).
L-Tyrosine => Tyramine. L-Tyrosine <=> Tyramine + CO2 (R00736, EC 4.1.1.25). Catalysed by tyrosine decarboxylase / aspartate 1-decarboxylase: mfnA (EKH57_08460).
(2R)-3-Sulfolactate => 3-Sulfopyruvate. (2R)-3-Sulfolactate + NAD+ <=> 3-Sulfopyruvate + NADH + H+ (R07136, EC 1.1.1.37). Catalysed by malate dehydrogenase: EKH57_11085.
Glycerone phosphate <=> D-Fructose 1,6-bisphosphate. D-Fructose 1,6-bisphosphate <=> Glycerone phosphate + D-Glyceraldehyde 3-phosphate (R01068, EC 4.1.2.13). Catalysed by fructose-bisphosphate aldolase, class I: EKH57_12885; fructose-bisphosphate aldolase / 2-amino-3,7-dideoxy-D-threo-hept-6-ulosonate synthase: EKH57_03855.
D-Fructose 1,6-bisphosphate => D-Fructose 6-phosphate. D-Fructose 1,6-bisphosphate + H2O <=> D-Fructose 6-phosphate + Orthophosphate (R00762, EC 3.1.3.11). Catalysed by fructose-1,6-bisphosphatase I: EKH57_12890.
L-Serine => 5,10-Methylenetetrahydromethanopterin. L-Serine + 5,6,7,8-Tetrahydromethanopterin <=> 5,10-Methylenetetrahydromethanopterin + Glycine + H2O (R09099, EC 2.1.2.1). Catalysed by glycine hydroxymethyltransferase: EKH57_13945.
2-Phospho-D-glycerate <=> 3-Phospho-D-glycerate (R01518, EC 5.4.2.12). Catalysed by 2,3-bisphosphoglycerate-independent phosphoglycerate mutase: EKH57_01715.
Phosphoenolpyruvate => Enolpyruvoyl-2-diphospho-5'-guanosine. Phosphoenolpyruvate + GTP <=> Enolpyruvoyl-2-diphospho-5'-guanosine + Diphosphate (R12646, EC 2.7.7.105). Catalysed by 2-phospho-L-lactate/phosphoenolpyruvate guanylyltransferase: cofC.
Enolpyruvoyl-2-diphospho-5'-guanosine + 7,8-Didemethyl-8-hydroxy-5-deazariboflavin => Dehydro coenzyme F420-0. Enolpyruvoyl-2-diphospho-5'-guanosine + 7,8-Didemethyl-8-hydroxy-5-deazariboflavin <=> GMP + Dehydro coenzyme F420-0 (R12648, EC 2.7.8.28). Catalysed by LPPG:FO 2-phospho-L-lactate transferase: EKH57_13340.
Formate => CO2. Formate + Coenzyme F420 <=> CO2 + Reduced coenzyme F420 (R10797, EC 1.17.98.3). Catalysed by formate dehydrogenase (coenzyme F420) alpha subunit: EKH57_15440, EKH57_00640.
Acetyl-CoA => Pyruvate. 2 Reduced ferredoxin + Acetyl-CoA + CO2 + 2 H+ <=> 2 Oxidized ferredoxin + Pyruvate + CoA (R01196, EC 1.2.7.1). Catalysed by pyruvate ferredoxin oxidoreductase alpha subunit: EKH57_07485; pyruvate ferredoxin oxidoreductase beta subunit: EKH57_07490.
Pyruvate => Phosphoenolpyruvate. ATP + Pyruvate + H2O <=> AMP + Phosphoenolpyruvate + Orthophosphate (R00199, EC 2.7.9.2). Catalysed by pyruvate, water dikinase: EKH57_08455.
Formaldehyde => Formate. Formaldehyde + NAD+ + H2O <=> Formate + NADH + H+ (R00604, EC 1.2.1.46). Catalysed by glutathione-independent formaldehyde dehydrogenase: EKH57_00645.
Methylamine => N-Methyl-L-glutamate. Methylamine + L-Glutamate <=> Ammonia + N-Methyl-L-glutamate (R01586, EC 2.1.1.21). Catalysed by methylamine---glutamate N-methyltransferase subunit C: EKH57_01510.

[Modules complete in this genome]
F420 biosynthesis, archaea (M00378)
